Pathway: Biosynthesis of amino acids - Streptococcus pseudoporcinus
KEGG pathway spsu01230
Organism: Streptococcus pseudoporcinus (Prokaryotes > Bacteria > Bacilli > Streptococcus)
Derived from the reference map by orthology, which does not show that the pathway is active here.
Class: Pathway map

This map presents a modular architecture of the biosynthesis pathways of twenty amino acids, which may be viewed as consisting of the core part and its extensions. The core part is the KEGG module for conversion of three-carbon compounds from glyceraldehyde-3P to pyruvate, together with the pathways around serine and glycine. This KEGG module is the most conserved one in the KEGG MODULE database and is found in almost all the completely sequenced genomes. The extensions are the pathways containing the reaction modules RM001, RM033, RM032, and RM002 for biosynthesis of branched-chain amino acids (left) and basic amino acids (bottom), and the pathways for biosynthesis of histidine and aromatic amino acids (top right). It is interesting to note that the so-called essential amino acids that cannot be synthesized in human and other organisms generally appear in these extensions. Furthermore, the bottom extension of basic amino acids appears to be most divergent containing multiple pathways for lysine biosynthesis and multiple gene sets for arginine biosynthesis.

Glycolysis, core module involving three-carbon compounds (module M00002, complete in this genome):
1. Glycerone phosphate <=> D-Glyceraldehyde 3-phosphate. D-Glyceraldehyde 3-phosphate <=> Glycerone phosphate (R01015, EC 5.3.1.1). Catalysed by triosephosphate isomerase (TIM): NCTC13786_01004, tpiA (NCTC13786_01916).
2. D-Glyceraldehyde 3-phosphate <=> 3-Phospho-D-glyceroyl phosphate. D-Glyceraldehyde 3-phosphate + Orthophosphate + NAD+ <=> 3-Phospho-D-glyceroyl phosphate + NADH + H+ (R01061, EC 1.2.1.12). Catalysed by glyceraldehyde 3-phosphate dehydrogenase (phosphorylating): gapA (NCTC13786_01423).
3. 3-Phospho-D-glyceroyl phosphate <=> 3-Phospho-D-glycerate. ATP + 3-Phospho-D-glycerate <=> ADP + 3-Phospho-D-glyceroyl phosphate (R01512, EC 2.7.2.3). Catalysed by phosphoglycerate kinase: pgk (NCTC13786_01425).
4. 3-Phospho-D-glycerate <=> 2-Phospho-D-glycerate. 2-Phospho-D-glycerate <=> 3-Phospho-D-glycerate (R01518, EC 5.4.2.11). Catalysed by 2,3-bisphosphoglycerate-dependent phosphoglycerate mutase: gpmA_1 (NCTC13786_00678), NCTC13786_00958.
5. 2-Phospho-D-glycerate <=> Phosphoenolpyruvate. 2-Phospho-D-glycerate <=> Phosphoenolpyruvate + H2O (R00658, EC 4.2.1.11). Catalysed by enolase 1/2/3: eno (NCTC13786_01972).
6. Phosphoenolpyruvate => Pyruvate. ATP + Pyruvate <=> ADP + Phosphoenolpyruvate (R00200, EC 2.7.1.40). Catalysed by pyruvate kinase: pyk (NCTC13786_00308).

Threonine biosynthesis, aspartate => homoserine => threonine (module M00018, complete in this genome):
1. L-Aspartate => 4-Phospho-L-aspartate. ATP + L-Aspartate <=> ADP + 4-Phospho-L-aspartate (R00480, EC 2.7.2.4). Catalysed by aspartate kinase: thrA (NCTC13786_00853).
2. 4-Phospho-L-aspartate => L-Aspartate 4-semialdehyde. L-Aspartate 4-semialdehyde + Orthophosphate + NADP+ <=> 4-Phospho-L-aspartate + NADPH + H+ (R02291, EC 1.2.1.11). Catalysed by aspartate-semialdehyde dehydrogenase: asd (NCTC13786_00245).
3. L-Aspartate 4-semialdehyde => L-Homoserine. L-Homoserine + NAD+ <=> L-Aspartate 4-semialdehyde + NADH + H+ (R01773, EC 1.1.1.3). Catalysed by homoserine dehydrogenase: hom (NCTC13786_00145). Alternatively: L-Homoserine + NADP+ <=> L-Aspartate 4-semialdehyde + NADPH + H+ (R01775, EC 1.1.1.3). Catalysed by homoserine dehydrogenase: hom.
4. L-Homoserine => O-Phospho-L-homoserine. ATP + L-Homoserine <=> ADP + O-Phospho-L-homoserine (R01771, EC 2.7.1.39). Catalysed by homoserine kinase: thrB (NCTC13786_00146).
5. O-Phospho-L-homoserine => L-Threonine. O-Phospho-L-homoserine + H2O <=> L-Threonine + Orthophosphate (R01466, EC 4.2.3.1). Catalysed by threonine synthase: thrC (NCTC13786_01138).

Pentose phosphate pathway, non-oxidative phase, fructose-6P => ribose-5P (module M00007, complete in this genome):
1. D-Fructose 6-phosphate + D-Glyceraldehyde 3-phosphate <=> D-Erythrose 4-phosphate + D-Xylulose 5-phosphate (R01067, EC 2.2.1.1). Catalysed by transketolase: tkt (NCTC13786_01606).
2. D-Erythrose 4-phosphate + D-Fructose 6-phosphate <=> Sedoheptulose 7-phosphate + D-Glyceraldehyde 3-phosphate. Sedoheptulose 7-phosphate + D-Glyceraldehyde 3-phosphate <=> D-Erythrose 4-phosphate + D-Fructose 6-phosphate (R08575, EC 2.2.1.2). Catalysed by transaldolase: tal_1 (NCTC13786_00882), mipB (NCTC13786_01019), tal_2 (NCTC13786_01605).
3. Sedoheptulose 7-phosphate + D-Glyceraldehyde 3-phosphate <=> D-Ribose 5-phosphate + D-Xylulose 5-phosphate (R01641, EC 2.2.1.1). Catalysed by transketolase: tkt.
4. D-Xylulose 5-phosphate <=> D-Ribulose 5-phosphate. D-Ribulose 5-phosphate <=> D-Xylulose 5-phosphate (R01529, EC 5.1.3.1). Catalysed by ribulose-phosphate 3-epimerase: rpe (NCTC13786_01414).
5. D-Ribulose 5-phosphate <=> D-Ribose 5-phosphate. D-Ribose 5-phosphate <=> D-Ribulose 5-phosphate (R01056, EC 5.3.1.6). Catalysed by ribose 5-phosphate isomerase A: rpiA (NCTC13786_00358).

Serine biosynthesis, glycerate-3P => serine (module M00020, complete in this genome):
1. 3-Phospho-D-glycerate <=> 3-Phosphonooxypyruvate. 3-Phospho-D-glycerate + NAD+ <=> 3-Phosphonooxypyruvate + NADH + H+ (R01513, EC 1.1.1.95). Catalysed by D-3-phosphoglycerate dehydrogenase / 2-oxoglutarate reductase: serA (NCTC13786_01753).
2. 3-Phosphonooxypyruvate <=> O-Phospho-L-serine. O-Phospho-L-serine + 2-Oxoglutarate <=> 3-Phosphonooxypyruvate + L-Glutamate (R04173, EC 2.6.1.52). Catalysed by phosphoserine aminotransferase: serC (NCTC13786_01751).
3. O-Phospho-L-serine => L-Serine. O-Phospho-L-serine + H2O <=> L-Serine + Orthophosphate (R00582, EC 3.1.3.3). Catalysed by phosphoserine phosphatase: serB (NCTC13786_01970).

Proline biosynthesis, glutamate => proline (module M00015, complete in this genome):
1. L-Glutamate => L-Glutamyl 5-phosphate. ATP + L-Glutamate <=> ADP + L-Glutamyl 5-phosphate (R00239, EC 2.7.2.11). Catalysed by glutamate 5-kinase: proB (NCTC13786_01610).
2. L-Glutamyl 5-phosphate => L-Glutamate 5-semialdehyde. L-Glutamate 5-semialdehyde + Orthophosphate + NADP+ <=> L-Glutamyl 5-phosphate + NADPH + H+ (R03313, EC 1.2.1.41). Catalysed by glutamate-5-semialdehyde dehydrogenase: proA (NCTC13786_01611).
3. L-Glutamate 5-semialdehyde => (S)-1-Pyrroline-5-carboxylate. L-Glutamate 5-semialdehyde <=> (S)-1-Pyrroline-5-carboxylate + H2O (R03314). Non-enzymatic.
4. (S)-1-Pyrroline-5-carboxylate => L-Proline. L-Proline + NADP+ <=> (S)-1-Pyrroline-5-carboxylate + NADPH + H+ (R01251, EC 1.5.1.2). Catalysed by pyrroline-5-carboxylate reductase: proC (NCTC13786_01054).

Cysteine biosynthesis, serine => cysteine (module M00021, complete in this genome):
1. L-Serine => O-Acetyl-L-serine. L-Serine + Acetyl-CoA <=> O-Acetyl-L-serine + CoA (R00586, EC 2.3.1.30). Catalysed by serine O-acetyltransferase: cysE (NCTC13786_00879).
2. O-Acetyl-L-serine + Hydrogen sulfide => L-Cysteine. O-Acetyl-L-serine + Hydrogen sulfide <=> L-Cysteine + Acetate (R00897, EC 2.5.1.47). Catalysed by cysteine synthase: cysM (NCTC13786_01648).

Shikimate pathway, phosphoenolpyruvate + erythrose-4P => chorismate (module M00022, partly present):
1. Phosphoenolpyruvate + D-Erythrose 4-phosphate => 2-Dehydro-3-deoxy-D-arabino-heptonate 7-phosphate. Reaction R01826. No gene is listed for this step.
2. 2-Dehydro-3-deoxy-D-arabino-heptonate 7-phosphate => 3-Dehydroquinate. Reaction R03083. No gene is listed for this step.
3. 3-Dehydroquinate => 3-Dehydroshikimate. 3-Dehydroquinate <=> 3-Dehydroshikimate + H2O (R03084, EC 4.2.1.10). Catalysed by 3-dehydroquinate dehydratase I: aroD (NCTC13786_02030).
4. 3-Dehydroshikimate => Shikimate. Shikimate + NADP+ <=> 3-Dehydroshikimate + NADPH + H+ (R02413, EC 1.1.1.25). Catalysed by shikimate dehydrogenase: aroE_1 (NCTC13786_00128).
5. Shikimate => Shikimate 3-phosphate. ATP + Shikimate <=> ADP + Shikimate 3-phosphate (R02412, EC 2.7.1.71). Catalysed by shikimate kinase: aroK (NCTC13786_00615).
6. Shikimate 3-phosphate => 5-O-(1-Carboxyvinyl)-3-phosphoshikimate. Phosphoenolpyruvate + Shikimate 3-phosphate <=> Orthophosphate + 5-O-(1-Carboxyvinyl)-3-phosphoshikimate (R03460, EC 2.5.1.19). Catalysed by 3-phosphoshikimate 1-carboxyvinyltransferase: aroA (NCTC13786_00616).
7. 5-O-(1-Carboxyvinyl)-3-phosphoshikimate => Chorismate. 5-O-(1-Carboxyvinyl)-3-phosphoshikimate <=> Chorismate + Orthophosphate (R01714, EC 4.2.3.5). Catalysed by chorismate synthase: aroF (NCTC13786_02031).

Cysteine biosynthesis, methionine => cysteine (module M00609, partly present):
1. L-Methionine => S-Adenosyl-L-methionine. Orthophosphate + Diphosphate + S-Adenosyl-L-methionine <=> ATP + L-Methionine + H2O (R00177, EC 2.5.1.6). Catalysed by S-adenosylmethionine synthetase: metK2 (NCTC13786_00132), metK (NCTC13786_00632).
2. S-Adenosyl-L-methionine => S-Adenosyl-L-homocysteine. Reaction R10404. No gene is listed for this step.
3. S-Adenosyl-L-homocysteine => S-Ribosyl-L-homocysteine. S-Adenosyl-L-homocysteine + H2O <=> S-Ribosyl-L-homocysteine + Adenine (R00194, EC 3.2.2.9). Catalysed by adenosylhomocysteine nucleosidase: mtnN (NCTC13786_01778).
4. S-Ribosyl-L-homocysteine => L-Homocysteine. S-Ribosyl-L-homocysteine <=> (S)-4,5-Dihydroxypentane-2,3-dione + L-Homocysteine (R01291, EC 4.4.1.21). Catalysed by S-ribosylhomocysteine lyase: luxS (NCTC13786_01633).
5. L-Homocysteine => L-Cystathionine. Reaction R10305. No gene is listed for this step.
6. L-Cystathionine => L-Cysteine. Reaction R01001. No gene is listed for this step.

Formaldehyde assimilation, ribulose monophosphate pathway (module M00345, partly present):
1. D-Ribulose 5-phosphate + Formaldehyde <=> D-arabino-Hex-3-ulose 6-phosphate. Reaction R05338. No gene is listed for this step.
2. D-arabino-Hex-3-ulose 6-phosphate <=> D-Fructose 6-phosphate. Reaction R05339. No gene is listed for this step.
3. D-Fructose 6-phosphate <=> D-Fructose 1,6-bisphosphate. ATP + D-Fructose 6-phosphate <=> ADP + D-Fructose 1,6-bisphosphate (R00756, EC 2.7.1.11). Catalysed by 6-phosphofructokinase 1: pfkA (NCTC13786_00309).
4. D-Fructose 1,6-bisphosphate <=> D-Glyceraldehyde 3-phosphate. D-Fructose 1,6-bisphosphate <=> Glycerone phosphate + D-Glyceraldehyde 3-phosphate (R01068, EC 4.1.2.13). Catalysed by fructose-bisphosphate aldolase, class II: fba_1 (NCTC13786_00837), fba_2 (NCTC13786_01005).

Further reactions:
- Pyruvate => (S)-2-Acetolactate. (S)-2-Acetolactate + CO2 <=> 2 Pyruvate (R00226, EC 2.2.1.6). Catalysed by acetolactate synthase I/II/III large subunit: alsS (NCTC13786_00439).
- 3-Methyl-2-oxobutanoic acid <=> L-Valine. L-Valine + 2-Oxoglutarate <=> 3-Methyl-2-oxobutanoic acid + L-Glutamate (R01214, EC 2.6.1.42). Catalysed by branched-chain amino acid aminotransferase: bcaT (NCTC13786_00322).
- 2-Oxobutanoate => (S)-2-Aceto-2-hydroxybutanoate. Pyruvate + 2-Oxobutanoate <=> (S)-2-Aceto-2-hydroxybutanoate + CO2 (R08648, EC 2.2.1.6). Catalysed by acetolactate synthase I/II/III large subunit: alsS.
- (S)-3-Methyl-2-oxopentanoic acid <=> L-Isoleucine. L-Isoleucine + 2-Oxoglutarate <=> (S)-3-Methyl-2-oxopentanoic acid + L-Glutamate (R02199, EC 2.6.1.42). Catalysed by branched-chain amino acid aminotransferase: bcaT.
- N-Acetyl-L-2-amino-6-oxopimelate => N6-Acetyl-LL-2,6-diaminoheptanedioate. N6-Acetyl-LL-2,6-diaminoheptanedioate + 2-Oxoglutarate <=> N-Acetyl-L-2-amino-6-oxopimelate + L-Glutamate (R04467, EC 2.6.1.-). Catalysed by aminotransferase: patA (NCTC13786_01153).
- N-Succinyl-LL-2,6-diaminoheptanedioate => LL-2,6-Diaminoheptanedioate. N-Succinyl-LL-2,6-diaminoheptanedioate + H2O <=> Succinate + LL-2,6-Diaminoheptanedioate (R02734, EC 3.5.1.18). Catalysed by succinyl-diaminopimelate desuccinylase: dapE_1 (NCTC13786_01084), dapE_2 (NCTC13786_01672).
- Chorismate => Anthranilate. Chorismate + Ammonia <=> Anthranilate + Pyruvate + H2O (R00985, EC 4.1.3.27). Catalysed by anthranilate synthase component II: trpG (NCTC13786_00928).
- Chorismate => Anthranilate. Chorismate + L-Glutamine <=> Anthranilate + Pyruvate + L-Glutamate (R00986, EC 4.1.3.27). Catalysed by anthranilate synthase component II: trpG.
- Carbamoyl phosphate + L-Ornithine => L-Citrulline. Carbamoyl phosphate + L-Ornithine <=> Orthophosphate + L-Citrulline (R01398, EC 2.1.3.3). Catalysed by ornithine carbamoyltransferase: argF_1 (NCTC13786_00736), argF_2 (NCTC13786_01408).
- Chorismate <=> Prephenate (R01715, EC 5.4.99.5). Catalysed by chorismate mutase: aroH (NCTC13786_01961).
- D-Ribose 5-phosphate => 5-Phospho-alpha-D-ribose 1-diphosphate. ATP + D-Ribose 5-phosphate <=> AMP + 5-Phospho-alpha-D-ribose 1-diphosphate (R01049, EC 2.7.6.1). Catalysed by ribose-phosphate pyrophosphokinase: prs (NCTC13786_01154).
- L-Aspartate => L-Asparagine. ATP + L-Aspartate + Ammonia <=> AMP + Diphosphate + L-Asparagine (R00483, EC 6.3.1.1). Catalysed by aspartate--ammonia ligase: asnA (NCTC13786_00731).
- L-Glutamate => L-Glutamine. ATP + L-Glutamate + Ammonia <=> ADP + Orthophosphate + L-Glutamine (R00253, EC 6.3.1.2). Catalysed by glutamine synthetase: glnA (NCTC13786_01428).
- Glycine <=> L-Serine. 5,10-Methylenetetrahydrofolate + Glycine + H2O <=> Tetrahydrofolate + L-Serine (R00945, EC 2.1.2.1). Catalysed by glycine hydroxymethyltransferase: glyA (NCTC13786_00193).
- L-Serine => Pyruvate. L-Serine <=> Pyruvate + Ammonia (R00220, EC 4.3.1.17). Catalysed by L-serine dehydratase: sdhA (NCTC13786_01231), sdhB (NCTC13786_01232).
- 2-Oxoglutarate <=> L-Glutamate. L-Alanine + 2-Oxoglutarate <=> Pyruvate + L-Glutamate (R00258, EC 2.6.1.2). Catalysed by alanine-synthesizing transaminase: NCTC13786_01514.
- (S)-1-Pyrroline-5-carboxylate => L-Proline. L-Proline + NAD+ <=> (S)-1-Pyrroline-5-carboxylate + NADH + H+ (R01248, EC 1.5.1.2). Catalysed by pyrroline-5-carboxylate reductase: proC.
- O-Phospho-L-serine => L-Cysteine. O-Phospho-L-serine + Hydrogen sulfide <=> L-Cysteine + Orthophosphate (R07274, EC 2.5.1.47). Catalysed by cysteine synthase: cysM.
- L-Leucine <=> 4-Methyl-2-oxopentanoate. L-Leucine + 2-Oxoglutarate <=> 4-Methyl-2-oxopentanoate + L-Glutamate (R01090, EC 2.6.1.42). Catalysed by branched-chain amino acid aminotransferase: bcaT.

Modules complete in this genome:
- Serine biosynthesis, glycerate-3P => serine (M00020)
- Cysteine biosynthesis, serine => cysteine (M00021)
- Glycolysis, core module involving three-carbon compounds (M00002)
- PRPP biosynthesis, ribose-5P => PRPP (M00005)
- Pentose phosphate pathway, non-oxidative phase, fructose-6P => ribose-5P (M00007)
- Proline biosynthesis, glutamate => proline (M00015)
- Threonine biosynthesis, aspartate => homoserine => threonine (M00018)
